Pathway: Starch and sucrose metabolism - Corynebacterium ulcerans 0102
KEGG pathway cue00500
Organism: Corynebacterium ulcerans 0102 (Prokaryotes > Bacteria > Actinomycetota > Corynebacterium)
Projected from a reference pathway through KEGG orthologs, so not all of it need apply to this organism.
Class: Metabolism > Carbohydrate metabolism

Glycogen degradation, glycogen => glucose-6P (module M00855, complete in this genome)
1. Starch => D-Glucose 1-phosphate. Starch + Orthophosphate <=> Amylose + D-Glucose 1-phosphate (R02111, EC 2.4.1.1). Catalysed by glycogen phosphorylase: glgP (CULC0102_1582); 4-alpha-glucanotransferase: malQ (CULC0102_1753); pullulanase: CULC0102_0858.
2. D-Glucose 1-phosphate <=> D-Glucose 6-phosphate (R08639, EC 5.4.2.2). Catalysed by phosphoglucomutase: pgm (CULC0102_1907).

Trehalose biosynthesis, D-glucose-1P => trehalose (module M00565, partly present)
1. D-Glucose 1-phosphate => ADP-glucose. ATP + D-Glucose 1-phosphate <=> Diphosphate + ADP-glucose (R00948, EC 2.7.7.27). Catalysed by glucose-1-phosphate adenylyltransferase: glgC (CULC0102_0946).
2. ADP-glucose => Amylose. Reaction R02421. No gene is listed for this step.
3. Amylose <=> Starch (R02110, EC 2.4.1.18). Catalysed by 1,4-alpha-glucan branching enzyme: glgB (CULC0102_1015).
4. Starch => Maltodextrin. Starch + n H2O <=> (n+1) Maltodextrin (R11261, EC 3.2.1.68). Catalysed by isoamylase: CULC0102_1602.
5. Maltodextrin <=> 1-alpha-D-[(1->4)-alpha-D-Glucosyl](n-1)-alpha-D-glucopyranoside. Reaction R01824. No gene is listed for this step.
6. 1-alpha-D-[(1->4)-alpha-D-Glucosyl](n-1)-alpha-D-glucopyranoside => alpha,alpha-Trehalose. Reaction R11256. No gene is listed for this step.

Further reactions
- D-Glucose 1-phosphate => UDP-glucose. UTP + D-Glucose 1-phosphate <=> Diphosphate + UDP-glucose (R00289, EC 2.7.7.9). Catalysed by UTP--glucose-1-phosphate uridylyltransferase: galU (CULC0102_0822).
- D-Glucose => D-Glucose 6-phosphate. ATP + D-Glucose <=> ADP + D-Glucose 6-phosphate (R00299, EC 2.7.1.2). Catalysed by glucokinase: glk (CULC0102_1653), nagK (CULC0102_2297).
- D-Glucose 6-phosphate <=> D-Fructose 6-phosphate (R00771, EC 5.3.1.9). Catalysed by glucose-6-phosphate isomerase: pgi (CULC0102_0792).
- UDP-glucose + D-Glucose 6-phosphate => alpha,alpha'-Trehalose 6-phosphate. UDP-glucose + alpha-D-Glucose 6-phosphate <=> UDP + alpha,alpha'-Trehalose 6-phosphate (R02737, EC 2.4.1.15). Catalysed by trehalose 6-phosphate synthase: otsA (CULC0102_1970).
- alpha,alpha'-Trehalose 6-phosphate => alpha,alpha-Trehalose. alpha,alpha'-Trehalose 6-phosphate + H2O <=> alpha,alpha-Trehalose + Orthophosphate (R02778, EC 3.1.3.12). Catalysed by trehalose 6-phosphate phosphatase: otsB (CULC0102_1972).
- alpha,alpha-Trehalose => alpha,alpha'-Trehalose 6-phosphate. alpha,alpha-Trehalose + Protein N(pi)-phospho-L-histidine <=> alpha,alpha'-Trehalose 6-phosphate + Protein histidine (R02780, EC 2.7.1.201). Catalysed by sugar PTS system EIIA component: CULC0102_0168.
- D-Glucose 1-phosphate + ADP-glucose => alpha-Maltose 1-phosphate. ADP-glucose + D-Glucose 1-phosphate <=> ADP + alpha-Maltose 1-phosphate (R11530, EC 2.4.1.342). Catalysed by alpha-maltose-1-phosphate synthase: CULC0102_0945.
- alpha-Maltose 1-phosphate => Amylose. alpha-Maltose 1-phosphate + Amylose(n) <=> Orthophosphate + Amylose(n+2) (R09994, EC 2.4.99.16). Catalysed by starch synthase (maltosyl-transferring): glgE (CULC0102_1017).
- Starch <=> Dextrin + Maltose (R02112, EC 3.2.1.1). Catalysed by alpha-amylase: CULC0102_0089.
- Maltose => D-Glucose. Maltose + H2O <=> 2 D-Glucose (R00028, EC 3.2.1.20). Catalysed by alpha-glucosidase: CULC0102_0063.
- Maltose => Maltose 6'-phosphate. Protein N(pi)-phospho-L-histidine + Maltose <=> Protein histidine + Maltose 6'-phosphate (R04111, EC 2.7.1.208). Catalysed by sugar PTS system EIIA component: CULC0102_0168.
- Maltose => D-Glucose + Amylose. Amylose + n D-Glucose <=> n Maltose (R05196, EC 2.4.1.25). Catalysed by 4-alpha-glucanotransferase: malQ.
- Maltodextrin => Maltose. Maltodextrin + H2O <=> Maltose (R11262, EC 3.2.1.1). Catalysed by alpha-amylase: CULC0102_0089.
- Sucrose => D-Glucose + D-Fructose. Sucrose + H2O <=> D-Fructose + D-Glucose (R00801, EC 3.2.1.20, 3.2.1.26). Catalysed by alpha-glucosidase: CULC0102_0063; beta-fructofuranosidase: CULC0102_0943.
- Sucrose 6-phosphate => D-Fructose + D-Glucose 6-phosphate. Sucrose 6-phosphate + H2O <=> D-Fructose + D-Glucose 6-phosphate (R03921, EC 3.2.1.26). Catalysed by beta-fructofuranosidase: CULC0102_0943.

Modules complete in this genome
- Glycogen degradation, glycogen => glucose-6P (M00855)
